Gut microbiome atlas model msp_0186: Porphyrin and chlorophyll metabolism
Organism: [Clostridium] sp. CAG:299 (metagenomic species pangenome msp_0186)
44 reactions.
The model file names no subsystems; reactions are grouped by the subsystem or pathway that their identifiers have in BiGG, VMH, KEGG or MetaCyc, so a group may be only a fragment of its pathway.

reaction | equation | compartment | EC | gene rule | PMID
5-Aminolevulinate hydro-lyase(adding 5-aminolevulinate and | 2 5-Aminolevulinate → 2 H2O + H+ + Porphobilinogen | cytosol | 4.2.1.24 | - | -
Porphobilinogen ammonia-lyase (polymerizing) | H2O + 4 Porphobilinogen → 4 NH3 + Hydroxymethylbilane | cytosol | 2.5.1.61, 4.3.1.8 | - | -
Hydroxymethylbilane hydro-lyase(cyclizing) | Hydroxymethylbilane ⇌ H2O + UroporphyrinogenIII | cytosol | 4.2.1.75 | - | -
S-Adenosyl-L-methionine:uroporphyrin-III C-methyltransferase | 2 S-Adenosyl-L-methionine + UroporphyrinogenIII ⇌ 2 S-Adenosyl-homocysteine + 2 H+ + Precorrin 2 | cytosol | 2.1.1.107 | - | -
S-Adenosyl-L-methionine:precorrin-4 C20-methyltransferase | S-Adenosyl-L-methionine + H+ + Precorrin 2 ⇌ S-Adenosyl-homocysteine + Precorrin 3A | cytosol | 2.1.1.130 | - | -
S-Adenosyl-L-methionine:1-precorrin-6Y C5,15-methyltransferase | 2 S-Adenosyl-L-methionine + Precorrin 6B ⇌ CO2 + 2 S-Adenosyl-homocysteine + 2 H+ + Precorrin 8 | cytosol | 2.1.1.132 | - | -
S-Adenosyl-L-methionine:precorrin-3B C17-methyltransferase | S-Adenosyl-L-methionine + Precorrin 3B ⇌ S-Adenosyl-homocysteine + 2 H+ + Precorrin 4 | cytosol | 2.1.1.131 | - | -
S-adenosyl-L-methionine:precorrin-4 C11 methyltransferase | S-Adenosyl-L-methionine + Precorrin 4 ⇌ S-Adenosyl-homocysteine + H+ + Precorrin 5 | cytosol | 2.1.1.133 | - | -
precorrin-3B C17-methyltransferase | S-Adenosyl-L-methionine + Cobalt-precorrin 3 ⇌ S-Adenosyl-homocysteine + H+ + Cobalt-precorrin 4 | cytosol | 2.1.1.131 | - | -
cobalt-precorrin-4 methyltransferase | S-Adenosyl-L-methionine + Cobalt-precorrin 4 ⇌ S-Adenosyl-homocysteine + Cobalt-precorrin 5 | cytosol | 2.1.1.133 | - | -
rxn07587 | S-Adenosyl-homocysteine + H+ + Cobalt-precorrin 6 → S-Adenosyl-L-methionine + Cobalt-precorrin 5B | cytosol | 2.1.1.195 | - | -
coproporphyrinogen-III:S-adenosyl-L-methionine | 2 S-Adenosyl-L-methionine + CoproporphyrinogenIII ⇌ 2 CO2 + 2 L-Methionine + ProtoporphyrinogenIX + 2 5'-Deoxyadenosine | cytosol | 1.3.99.22 | - | -
S-adenosyl-L-methionine:cobalt-factor-II C20-methyltransferase | S-Adenosyl-L-methionine + Cobalt-precorrin 2 ⇌ S-Adenosyl-homocysteine + Cobalt-factor III | cytosol | 2.1.1.151 | - | -
rxn07588 | S-Adenosyl-homocysteine + H+ + Cobalt-precorrin 7 → S-Adenosyl-L-methionine + Cobalt-precorrin 6B | cytosol | 2.1.1.-, 2.1.1.132 | - | -
precorrin-6A reductase | NADPH + H+ + Cobalt-precorrin 6 ⇌ NADP + Cobalt-precorrin 6B | cytosol | 1.3.1.54 | - | -
rxn07586 | H+ + Acetaldehyde + Cobalt-precorrin 5B → H2O + Cobalt-precorrin 5 | cytosol | 3.7.1.12 | - | -
Precorrin 8X 11,12-methylmutase | H+ + Precorrin 8 ⇌ Hydrogenobyrinate | cytosol | 5.4.1.2 | - | -
rxn06887 | 2 H2O + 2 ATP + 2 L-Glutamine + Hydrogenobyrinate ⇌ 2 ADP + 2 Phosphate + 2 L-Glutamate + 2 H+ + Hydrogenobyrinate diamide | cytosol | 6.3.5.9 | - | -
adenosylcobyric acid synthase (glutamine-hydrolysing) | 4 H2O + 4 ATP + 4 L-Glutamine + Adenosyl cobyrinate diamide ⇌ 4 ADP + 4 Phosphate + 4 L-Glutamate + 4 H+ + Adenosylcobyric acid | cytosol | 6.3.5.10 | - | -
L-Glutamate:tRNA(Glu) ligase (AMP-forming) | ATP + L-Glutamate + H+ + tRNA-Glu → PPi + AMP + L-Glutamyl-tRNA-Glu | cytosol | 6.1.1.17, 6.1.1.24 | - | -
L-glutamate-semialdehyde: NADP+ | NADPH + H+ + L-Glutamyl-tRNA-Glu ⇌ NADP + L-Glutamate1-semialdehyde + tRNA-Glu | cytosol | 1.2.1.70 | - | -
(S)-4-Amino-5-oxopentanoate 4,5-aminomutase | 5-Aminolevulinate ⇌ L-Glutamate1-semialdehyde | cytosol | 5.4.3.8 | - | -
rxn06979 | 2 H2O + 2 ATP + 2 L-Glutamine + Cobyrinate ⇌ 2 ADP + 2 Phosphate + 2 L-Glutamate + 2 H+ + Cob(II)yrinate diamide | cytosol | 6.3.1.- | - | -
adenosylcobyric acid:(R)-1-aminopropan-2-yl phosphate ligase | ATP + (R)-1-Aminopropan-2-yl phosphate + Adenosylcobyric acid ⇌ ADP + Phosphate + 2 H+ + Adenosyl cobinamide phosphate | cytosol | 6.3.1.10 | - | -
Adenosyl cobinamide kinase | ADP + H+ + Adenosyl cobinamide phosphate → ATP + Adenosyl cobinamide | cytosol | 2.7.1.156 | - | -
ATP:cobinamide Cobeta-adenosyltransferase | Triphosphate + Adenosyl cobinamide → ATP + Cobinamide | cytosol | 2.5.1.17 | - | -
adenosylcobyric acid:(R)-1-aminopropan-2-ol ligase (ADP-forming) | ADP + Phosphate + H+ + Adenosyl cobinamide → ATP + 1-Aminopropan-2-ol + Adenosylcobyric acid | cytosol | 6.3.1.10 | - | -
Adenosyl cobinamide phosphate guanyltransferase | GTP + H+ + Adenosyl cobinamide phosphate ⇌ PPi + Adenosylcobinamide-GDP | cytosol | 2.7.7.62 | - | -
Adenosylcobalamin 5'-phosphate synthase | alpha-Ribazole + Adenosylcobinamide-GDP ⇌ GMP + Calomide | cytosol | 2.7.8.26 | - | -
cob(I)alamin adenosyltransferase | ATP + Cbl ⇌ Calomide + Triphosphate | cytosol | 2.5.1.17 | - | -
ATP:cob(I)yrinic acid-a,c-diamide Cobeta-adenosyltransferase | Triphosphate + Adenosyl cobyrinate diamide → ATP + Cob(I)yrinate diamide | cytosol | 2.5.1.17 | - | -
rxn04413 | GDP + H+ + Adenosyl cobinamide phosphate → GTP + Adenosyl cobinamide | cytosol | 2.7.1.156 | - | -
Uroporphyrinogen-III carboxy-lyase | 4 H+ + UroporphyrinogenIII ⇌ 4 CO2 + CoproporphyrinogenIII | cytosol | 4.1.1.37 | - | -
S-Adenosyl-L-methionine:uroporphyrin-III C-methyltransferase | 2 H+ + Siroheme → Sirohydrochlorin + Fe2+ | cytosol | 4.99.1.4 | - | -
S-Adenosyl-L-methionine:uroporphyrin-III C-methyltransferase | NADH + H+ + Sirohydrochlorin → NAD + Precorrin 2 | cytosol | 1.3.1.76, 2.1.1.107 | - | -
Protoporphyrin ferro-lyase | Protoporphyrin + Fe2+ → Heme + 2 H+ | cytosol | 4.99.1.1 | - | -
Mg-protoporphyrin IX magnesium-lyase | H2O + ATP + Mg + Protoporphyrin ⇌ ADP + Phosphate + 3 H+ + Mg-protoporphyrin IX | cytosol | 6.6.1.1 | - | -
Nicotinate-nucleotide:dimethylbenzimidazole | Nicotinate ribonucleotide + Dimethylbenzimidazole ⇌ H+ + Niacin + alpha-Ribazole 5'-phosphate | cytosol | 2.4.2.21 | - | -
alpha-ribazole 5-phosphate phosphatase | H2O + alpha-Ribazole 5'-phosphate → Phosphate + H+ + alpha-Ribazole | cytosol | 3.1.3.73 | - | -
Uroporphyrinogen I carboxy-lyase | 4 H+ + UroporphyrinogenI ⇌ 4 CO2 + CoproporphyrinogenI | cytosol | 4.1.1.37 | - | -
precorrin-6Y:NADP+ oxidoreductase | NADP + Precorrin 6B ⇌ NADPH + H+ + Precorrin 6A | cytosol | 1.3.1.54 | - | -
sirohydrochlorin cobalt-lyase | Cobalt-precorrin 2 → 2 H+ + Co2+ + Sirohydrochlorin | cytosol | 4.99.1.3 | - | -
precorrin-8X methylmutase | Cobalt-precorrin 8 ⇌ Cobyrinate | cytosol | 5.4.1.2 | - | -
L-threonine-O-3-phosphate carboxy-lyase | H+ + L-Threonine phosphate → CO2 + (R)-1-Aminopropan-2-yl phosphate | cytosol | 4.1.1.81 | - | -